# Cardiolipin Biosynthesis CL(8:0/19:0/20:0/a-25:0) (SMP0327760)

Organism: Mus musculus
Category: Metabolite Pathway / Metabolic

## Reactions among these elements
1. Dihydroxyacetone phosphate + NADH => Glycerol 3-phosphate + NAD; catalysed by Glycerol-3-phosphate dehydrogenase [NAD(+)], cytoplasmic (Gpd1)
2. Octanoyl-CoA + Glycerol 3-phosphate => Coenzyme A + LysoPA(8:0/0:0); catalysed by Glycerol-3-phosphate acyltransferase (Gpam)
3. LysoPA(8:0/0:0) + Nonadecanoyl-CoA => Coenzyme A + PA(8:0/19:0); catalysed by 1-Acyl-sn-glycerol-3-phosphate acyltransferase epsilon

## Proteins
Glycerol-3-phosphate dehydrogenase [NAD(+)], cytoplasmic (Gpd1, P13707); Glycerol-3-phosphate dehydrogenase [NAD(+)], cytoplasmic (Gpd1, Q5DTS5); 1-Acyl-sn-glycerol-3-phosphate acyltransferase epsilon (Agpat5, Q9D1E8); 1-acyl-sn-glycerol-3-phosphate acyltransferase epsilon (Agpat5, Q8CGN6); Phosphatidate cytidylyltransferase 2 (Cds2, Q99L43); Phosphatidate cytidylyltransferase 2 (Cds2, Q6NSU1); CDP-diacylglycerol--glycerol-3-phosphate 3-phosphatidyltransferase, mitochondrial (Pgs1, Q8BHF7); CDP-diacylglycerol--glycerol-3-phosphate 3-phosphatidyltransferase, mitochondrial (Pgs1, Q8R4R7); Phosphatidylglycerophosphatase and protein-tyrosine phosphatase 1 (Ptpmt1, Q66GT5); Phosphatidylglycerophosphatase and protein-tyrosine phosphatase 1 (Ptpmt1, Q9D622); Glycerol-3-phosphate acyltransferase; Cardiolipin synthase

## Genes in the diagram
Gpam, Crls1

## Metabolites
Coenzyme A; Cytidine monophosphate; Cytidine triphosphate; Dihydroxyacetone phosphate; Glycerol 3-phosphate; Hydrogen Ion; LysoPA(8:0/0:0); NAD; NADH; Nonadecanoyl-CoA; Octanoyl-CoA; PA(8:0/19:0); PG(16:0/16:0); Phosphate; Pyrophosphate; Water

## Description
Cardiolipin (CL) is an important component of the inner mitochondrial membrane where it constitutes about 20% of the total lipid composition. It is essential for the optimal function of numerous enzymes that are involved in mitochondrial energy metabolism (Wikipedia). Cardiolipin biosynthesis occurs mainly in the mitochondria, but there also exists an alternative synthesis route for CDP-diacylglycerol that takes place in the endoplasmic reticulum. This second route may supplement this pathway. All membrane-localized enzymes are coloured dark green in the image. First, dihydroxyacetone phosphate (or glycerone phosphate) from glycolysis is used by the cytosolic enzyme glycerol-3-phosphate dehydrogenase [NAD(+)] to synthesize sn-glycerol 3-phosphate. Second, the mitochondrial outer membrane enzyme glycerol-3-phosphate acyltransferase esterifies an acyl-group to the sn-1 position of sn-glycerol 3-phosphate to form 1-acyl-sn-glycerol 3-phosphate (lysophosphatidic acid or LPA). Third, the enzyme 1-acyl-sn-glycerol-3-phosphate acyltransferase converts LPA into phosphatidic acid (PA or 1,2-diacyl-sn-glycerol 3-phosphate) by esterifying an acyl-group to the sn-2 position of the glycerol backbone. PA is then transferred to the inner mitochondrial membrane to continue cardiolipin synthesis. Fourth, magnesium-dependent phosphatidate cytidylyltransferase catalyzes the conversion of PA into CDP-diacylglycerol. Fifth, CDP-diacylglycerol--glycerol-3-phosphate 3-phosphatidyltransferase synthesizes phosphatidylglycerophosphate (PGP). Sixth, phosphatidylglycerophosphatase and protein-tyrosine phosphatase dephosphorylates PGP to form phosphatidylglycerol (PG). Last, cardiolipin synthase catalyzes the synthesis of cardiolipin by transferring a phosphatidyl group from a second CDP-diacylglycerol to PG. It requires a divalent metal cation cofactor.

## References
PMID 3027100, PMID 3755721, PMID 3015943, PMID 1721057, PMID 16682971, PMID 16141072